AGORA2 Lactobacillus rhamnosus LRHMDP2: Pyrimidine catabolism
Organism: Lactobacillus rhamnosus LRHMDP2
8 reactions and 10 genes.
Reactions are grouped by the subsystem they have in other AGORA2 strains.

1. ATP:2-deoxy-5-hydroxymethylcytidine-5-diphosphate phosphotransferase (2DOHMC5DPT)
   2-Deoxy-5-hydroxymethylcytidine-5-diphosphate + ATP ⇌ 2-Deoxy-5-hydroxymethylcytidine-5-triphosphate + ADP  (cytoplasm)
   Genes: ndk [WP_005691943.1]

2. dCMP deaminase irreversible (DCMPDAi)
   dCMP + Water + proton → dUMP + Ammonium  (cytoplasm)
   Genes: LRHMDP2_RS00290

3. dCTP aminohydrolase (dUMP-forming) (DCTPAH)
   dCTP + 2 Water → dUMP + Ammonium + Diphosphate  (cytoplasm)
   Genes: LRHMDP2_RS09785 or WP_005687660.1
   MetaNetX MNXR93919

4. Deoxycytidine Deaminase (DCYTD), EC 3.5.4.5
   Deoxycytidine + Water + proton → Deoxyuridine + Ammonium  (cytoplasm)
   Genes: LRHMDP2_RS09785 or WP_005687660.1 or LRHMDP2_RS09220
   Rhea 13436; KEGG R02485; MetaNetX MNXR97207

5. DUTP Diphosphatase (DUTPDP), EC 3.6.1.-, 3.6.1.23, 3.6.1.9
   dUTP + Water → dUMP + proton + Diphosphate  (cytoplasm)
   Genes: LRHMDP2_RS04160 or WP_005716983.1 or LRHMDP2_RS02005
   Rhea 10251; KEGG R02100; MetaNetX MNXR97822

6. Cytidine Deaminase (CYTD), EC 3.5.4.5
   Cytidine + Water + proton → Ammonium + Uridine  (cytoplasm)
   Genes: LRHMDP2_RS09785 or WP_005687660.1 or LRHMDP2_RS09220
   Rhea 16072; KEGG R01878; MetaNetX MNXR97039

7. Pyrimidine-Nucleoside Phosphorylase (Uracil) (PYNP2r), EC 2.4.2.2, 2.4.2.3
   hydrogenphosphate + Uridine ⇌ alpha-D-Ribose 1-phosphate + uracil  (cytoplasm)
   Genes: LRHMDP2_RS10190 or WP_005715351.1
   Rhea 24391; KEGG R01876; MetaNetX MNXR103377

8. pyrimidine nucleoside phosphorylase cytosine (PYNP1r), EC 2.4.2.2
   cytosine + alpha-D-Ribose 1-phosphate ⇌ Cytidine + hydrogenphosphate  (cytoplasm)
   Genes: LRHMDP2_RS10190 or WP_005715351.1
   MetaNetX MNXR4547

Genes: ndk, LRHMDP2_RS09785, WP_005687660.1, LRHMDP2_RS09220, LRHMDP2_RS00290, LRHMDP2_RS04160, WP_005716983.1, LRHMDP2_RS02005, LRHMDP2_RS10190, WP_005715351.1